One subsystem of Generated by homology with MetaCyc database (JunGeng/Microbiota-D3), a genome-scale metabolic model of Thomasclavelia ramosa DSM 1402: 4 reactions and 3 genes.

1. fumarase;fumarate hydratase;fumarase C;fumarase A;fumarase B, EC 4.2.1.2
   (S)-malate ⇌ fumarate + H2O  (system)
   Genes: WP_003537279.1
   Rhea 12463; KEGG R01082

2. citrate synthase, EC 2.3.3.16, 2.3.3.1
   acetyl-CoA + oxaloacetate + H2O → citrate + CoA + H+  (system)
   Genes: I6I62_RS05095
   Rhea 16846; KEGG R00351

3. citrate hydro-lyase;citrate dehydratase;citrate hydro-lyase (cis-aconitate-forming);aconitase;aconitate hydratase;Cytoplasmic aconitate hydratase
   citrate ⇌ cis-aconitate + H2O  (system)
   Genes: I6I62_RS11545
   Rhea 10231; KEGG R01325

4. D-threo-isocitrate hydro-lyase (cis-aconitate-forming);aconitate hydratase;aconitase
   cis-aconitate + H2O ⇌ D-threo-isocitrate  (system)
   Genes: I6I62_RS11545
   Rhea 22147; KEGG R01900

Subsystem: methylaspartate cycle